Pathway: Pentose phosphate pathway - Corynebacterium diphtheriae HC02
KEGG pathway cde00030
Organism: Corynebacterium diphtheriae HC02 (Prokaryotes > Bacteria > Actinomycetota > Corynebacterium)
Derived from the reference map by orthology, which does not show that the pathway is active here.
Class: Metabolism > Carbohydrate metabolism

[Pentose phosphate pathway (Pentose phosphate cycle) (module M00004, complete in this genome)]
(1) beta-D-Glucose 6-phosphate => D-Glucono-1,5-lactone 6-phosphate. beta-D-Glucose 6-phosphate + NADP+ <=> D-Glucono-1,5-lactone 6-phosphate + NADPH + H+ (R02736, EC 1.1.1.363, 1.1.1.49). Catalysed by glucose-6-phosphate 1-dehydrogenase: zwf (CDHC02_1210). Alternatively: beta-D-Glucose 6-phosphate + NAD+ <=> D-Glucono-1,5-lactone 6-phosphate + NADH + H+ (R10907, EC 1.1.1.363). Catalysed by glucose-6-phosphate 1-dehydrogenase: zwf.
(2) D-Glucono-1,5-lactone 6-phosphate => 6-Phospho-D-gluconate. D-Glucono-1,5-lactone 6-phosphate + H2O <=> 6-Phospho-D-gluconate (R02035, EC 3.1.1.31). Catalysed by 6-phosphogluconolactonase: pgl (CDHC02_1212).
(3) 6-Phospho-D-gluconate => D-Ribulose 5-phosphate. 6-Phospho-D-gluconate + NADP+ <=> D-Ribulose 5-phosphate + CO2 + NADPH + H+ (R01528, EC 1.1.1.44). Catalysed by 6-phosphogluconate dehydrogenase: gnd (CDHC02_1122). Alternatively: 6-Phospho-D-gluconate + NAD+ <=> D-Ribulose 5-phosphate + CO2 + NADH + H+ (R10221, EC 1.1.1.343). Catalysed by 6-phosphogluconate dehydrogenase: gnd.
(4) D-Ribulose 5-phosphate <=> D-Xylulose 5-phosphate (R01529, EC 5.1.3.1). Catalysed by ribulose-phosphate 3-epimerase: rpe (CDHC02_1226).
(5) From the product of step 3: D-Ribulose 5-phosphate <=> D-Ribose 5-phosphate. D-Ribose 5-phosphate <=> D-Ribulose 5-phosphate (R01056, EC 5.3.1.6). Catalysed by ribose 5-phosphate isomerase B: rpi (CDHC02_1724).
(6) D-Ribose 5-phosphate + D-Xylulose 5-phosphate <=> Sedoheptulose 7-phosphate + D-Glyceraldehyde 3-phosphate. Sedoheptulose 7-phosphate + D-Glyceraldehyde 3-phosphate <=> D-Ribose 5-phosphate + D-Xylulose 5-phosphate (R01641, EC 2.2.1.1). Catalysed by transketolase: tkt (CDHC02_1208).
(7) Sedoheptulose 7-phosphate + D-Glyceraldehyde 3-phosphate <=> D-Erythrose 4-phosphate + D-Fructose 6-phosphate (R08575, EC 2.2.1.2). Catalysed by transaldolase: tal (CDHC02_1209).
(8) D-Erythrose 4-phosphate + D-Xylulose 5-phosphate <=> D-Fructose 6-phosphate + D-Glyceraldehyde 3-phosphate. D-Fructose 6-phosphate + D-Glyceraldehyde 3-phosphate <=> D-Erythrose 4-phosphate + D-Xylulose 5-phosphate (R01067, EC 2.2.1.1). Catalysed by transketolase: tkt.
(9) D-Fructose 6-phosphate <=> alpha-D-Glucose 6-phosphate. alpha-D-Glucose 6-phosphate <=> D-Fructose 6-phosphate (R13199, EC 5.3.1.9). Catalysed by glucose-6-phosphate isomerase: pgi (CDHC02_0746).
(10) alpha-D-Glucose 6-phosphate <=> beta-D-Glucose 6-phosphate (R02739, EC 5.3.1.9). Catalysed by glucose-6-phosphate isomerase: pgi.

[Formaldehyde assimilation, ribulose monophosphate pathway (module M00345, partly present)]
(1) D-Ribulose 5-phosphate + Formaldehyde <=> D-arabino-Hex-3-ulose 6-phosphate. Reaction R05338. No gene is listed for this step.
(2) D-arabino-Hex-3-ulose 6-phosphate <=> D-Fructose 6-phosphate. Reaction R05339. No gene is listed for this step.
(3) D-Fructose 6-phosphate => D-Fructose 1,6-bisphosphate. ATP + D-Fructose 6-phosphate <=> ADP + D-Fructose 1,6-bisphosphate (R00756, EC 2.7.1.11). Catalysed by ATP-dependent phosphofructokinase / diphosphate-dependent phosphofructokinase: pfkA (CDHC02_0997).
(4) D-Fructose 1,6-bisphosphate <=> D-Glyceraldehyde 3-phosphate. D-Fructose 1,6-bisphosphate <=> Glycerone phosphate + D-Glyceraldehyde 3-phosphate (R01068, EC 4.1.2.13). Catalysed by fructose-bisphosphate aldolase, class II: fda (CDHC02_1990).

[Further reactions]
  D-Ribose 5-phosphate <=> 5-Phospho-alpha-D-ribose 1-diphosphate. ATP + D-Ribose 5-phosphate <=> AMP + 5-Phospho-alpha-D-ribose 1-diphosphate (R01049, EC 2.7.6.1). Catalysed by ribose-phosphate pyrophosphokinase: prsA (CDHC02_0811).
  D-Fructose 6-phosphate <=> D-Fructose 1,6-bisphosphate. Diphosphate + D-Fructose 6-phosphate <=> Orthophosphate + D-Fructose 1,6-bisphosphate (R00764, EC 2.7.1.90). Catalysed by ATP-dependent phosphofructokinase / diphosphate-dependent phosphofructokinase: pfkA.
  D-Fructose 1,6-bisphosphate => D-Fructose 6-phosphate. D-Fructose 1,6-bisphosphate + H2O <=> D-Fructose 6-phosphate + Orthophosphate (R00762, EC 3.1.3.11). Catalysed by fructose-1,6-bisphosphatase II: fbp (CDHC02_0844).
  alpha-D-Glucose 6-phosphate <=> beta-D-Fructose 6-phosphate (R02740, EC 5.3.1.9). Catalysed by glucose-6-phosphate isomerase: pgi.
  D-Gluconic acid => 6-Phospho-D-gluconate. ATP + D-Gluconic acid <=> ADP + 6-Phospho-D-gluconate (R01737, EC 2.7.1.12). Catalysed by gluconokinase: gntK (CDHC02_0207).
  D-Ribose <=> D-Ribose 5-phosphate. ATP + D-Ribose <=> ADP + D-Ribose 5-phosphate (R01051, EC 2.7.1.15). Catalysed by ribokinase: rbsK (CDHC02_0601).
  alpha-D-Ribose 1-phosphate <=> D-Ribose 5-phosphate (R01057, EC 5.4.2.2). Catalysed by phosphoglucomutase: pgm (CDHC02_1786).
  2-Deoxy-D-ribose 5-phosphate <=> D-Glyceraldehyde 3-phosphate. 2-Deoxy-D-ribose 5-phosphate <=> D-Glyceraldehyde 3-phosphate + Acetaldehyde (R01066, EC 4.1.2.4). Catalysed by deoxyribose-phosphate aldolase: deoC (CDHC02_0226).
  Deoxyribose <=> 2-Deoxy-D-ribose 5-phosphate. 2-Deoxy-D-ribose 5-phosphate + ADP <=> Deoxyribose + ATP (R02750, EC 2.7.1.15). Catalysed by ribokinase: rbsK.

[Modules complete in this genome]
  Pentose phosphate pathway (Pentose phosphate cycle) (M00004)
  PRPP biosynthesis, ribose-5P => PRPP (M00005)
  Pentose phosphate pathway, oxidative phase, glucose-6P => ribulose-5P (M00006)
  Pentose phosphate pathway, non-oxidative phase, fructose-6P => ribose-5P (M00007)
